Path2Models BMID000000141888: Valine, leucine and isoleucine biosynthesis
Organism: Acidimicrobium ferrooxidans (strain DSM 10331 / JCM 15462 / NBRC 103882 / ICP)
24 reactions and 19 genes.
The model assigns no subsystems; reactions are grouped by the KEGG pathway of their KEGG reaction, so a group may be only a fragment of its pathway. Arrows are two-way because the pipeline did not curate directions.

reaction | equation | compartment | EC | gene rule | PMID
MNXR15483_i: R03898 | H2O + citraconate(2-) <=> D-erythro-3-methylmalate(2-) | intracellular | 4.2.1.35 | Afer_1533 or Afer_1534 | -
MNXR14719_i: (2R,3S)-3-methylmalate:NAD+ oxidoreductase | NADH(2-) + CO(2) + 2-oxobutanoate <=> D-erythro-3-methylmalate(2-) + NAD(+) | intracellular | 1.1.1.85, 1.1.1.n5 | Afer_1536 | -
MNXR3132_i: 3-Isopropylmalate:NAD+ oxidoreductase | H(+) + NADH(2-) + (2S)-2-isopropyl-3-oxosuccinate(2-) <=> NAD(+) + (2R,3S)-3-isopropylmalate(2-) | intracellular | 1.1.1.85 | Afer_1536 or MetaCyc_GHMR_1571_MONOMER | -
MNXR3133_i: 3-Isopropylmalate hydro-lyase | (2R,3S)-3-isopropylmalate(2-) <=> 2-isopropylmaleate(2-) + H2O | intracellular | 4.2.1.33 | Afer_1533 or Afer_1534 or MetaCyc_GHMR_1568_MONOMER or MetaCyc_GHMR_1569_MONOMER | -
MNXR3134_i: 2-Isopropylmalate hydro-lyase | (2S)-2-isopropylmalate(2-) <=> 2-isopropylmaleate(2-) + H2O | intracellular | 4.2.1.33 | Afer_1533 or Afer_1534 or MetaCyc_GHMR_1568_MONOMER or MetaCyc_GHMR_1569_MONOMER | -
MNXR5732_i: L-leucine:NAD+ oxidoreductase (deaminating) | H(+) + NADH(2-) + NH4(+) + 4-methyl-2-oxopentanoate <=> L-leucine zwitterion + H2O + NAD(+) | intracellular | 1.4.1.9 | Afer_1537 | -
MNXR31792_i: L-Leucine:2-oxoglutarate aminotransferase | 4-methyl-2-oxopentanoate + L-glutamate <=> L-leucine zwitterion + 2-oxoglutarate | intracellular | 2.6.1.42, 2.6.1.6, 2.6.1.67 | Afer_1537 or MetaCyc_GHMR_1572_MONOMER | -
MNXR32586_i: L-Valine:2-oxoglutarate aminotransferase | 3-methyl-2-oxobutanoate + L-glutamate <=> L-valine zwitterion + 2-oxoglutarate | intracellular | 2.6.1.42, 2.6.1.6 | Afer_1537 or MetaCyc_GHMR_1572_MONOMER | -
MNXR31743_i: L-Isoleucine:2-oxoglutarate aminotransferase | 2-oxoglutarate + L-isoleucine zwitterion <=> (S)-3-methyl-2-oxovalerate + L-glutamate | intracellular | 2.6.1.42, 2.6.1.67 | Afer_1537 or MetaCyc_GHMR_1572_MONOMER | -
MNXR1536_i: (R)-2,3-Dihydroxy-3-methylpentanoate hydro-lyase | H2O + (S)-3-methyl-2-oxovalerate <=> (2R,3R)-2,3-dihydroxy-3-methylpentanoate | intracellular | 4.2.1.9 | Afer_1548 or MetaCyc_GHMR_1587_MONOMER | -
MNXR15892_i: (R)-2,3-Dihydroxy-3-methylpentanoate:NADP+ oxidoreductase (isomerizing) | H(+) + (R)-3-hydroxy-3-methyl-2-oxopentanoate + NADPH <=> (2R,3R)-2,3-dihydroxy-3-methylpentanoate + NADP(+) | intracellular | 1.1.1.86 | Afer_1545 | -
MNXR15675_i: (R)-2,3-Dihydroxy-3-methylbutanoate:NADP+ oxidoreductase (isomerizing) | H(+) + 3-hydroxy-3-methyl-2-oxobutanoate + NADPH <=> NADP(+) + 2,3-dihydroxy-3-methylbutanoate | intracellular | 1.1.1.86 | Afer_1545 | -
MNXR1535_i: 2,3-Dihydroxy-3-methylbutanoate hydro-lyase | 2,3-dihydroxy-3-methylbutanoate <=> H2O + 3-methyl-2-oxobutanoate | intracellular | 4.2.1.9 | Afer_1548 or MetaCyc_GHMR_1587_MONOMER | -
MNXR3135_i: acetyl-CoA:3-methyl-2-oxobutanoate C-acetyltransferase (thioester-hydrolysing, carboxymethyl-forming) | H2O + acetyl-CoA(4-) + 3-methyl-2-oxobutanoate <=> H(+) + CoA + (2S)-2-isopropylmalate(2-) | intracellular | 2.3.3.13, 4.1.3.12 | Afer_1529 or Afer_1538 or MetaCyc_GHMR_1564_MONOMER | -
MNXR5342_i: L-Valine:pyruvate aminotransferase | 3-methyl-2-oxobutanoate + L-alanine zwitterion <=> L-valine zwitterion + pyruvate | intracellular | 2.6.1.66 | Afer_1537 | -
MNXR385_i: pyruvate:2-oxobutanoate acetaldehydetransferase (decarboxylating) | H(+) + 2-oxobutanoate + pyruvate <=> (S)-2-hydroxy-2-ethyl-3-oxobutanoate + CO(2) | intracellular | 2.2.1.6, 4.1.3.18 | Afer_1546 or Afer_1547 or Afer_1601 or MetaCyc_GHMR_1585_MONOMER | -
MNXR15893_i: (S)-2-Aceto-2-hydroxybutanoate:NADP+ oxidoreductase (isomerizing) | (S)-2-hydroxy-2-ethyl-3-oxobutanoate <=> (R)-3-hydroxy-3-methyl-2-oxopentanoate | intracellular | 1.1.1.86, 5.4.99.3 | Afer_1545 | -
MNXR392_i: pyruvate:pyruvate acetaldehydetransferase (decarboxylating) | H(+) + 2 pyruvate <=> CO(2) + 2-acetyllactate | intracellular | 2.2.1.6, 4.1.3.18 | Afer_1546 or Afer_1547 or Afer_1601 or MetaCyc_GHMR_1585_MONOMER | -
MNXR6714_i: 2-Acetolactate methylmutase | 3-hydroxy-3-methyl-2-oxobutanoate <=> 2-acetyllactate | intracellular | 1.1.1.86, 5.4.99.3 | Afer_1545 | -
MNXR3962_i: R01652 | H(+) + (2S)-2-isopropyl-3-oxosuccinate(2-) <=> CO(2) + 4-methyl-2-oxopentanoate | intracellular | 1.1.1.85 | Afer_1536 | -
MNXR14818_i: L-Valine:NAD+ oxidoreductase(deaminating) | H(+) + NADH(2-) + NH4(+) + 3-methyl-2-oxobutanoate <=> L-valine zwitterion + H2O + NAD(+) | intracellular | 1.4.1.23, 1.4.1.9 | Afer_1537 | -
MNXR14982_i: L-Isoleucine:NAD+ oxidoreductase(deaminating) | H2O + L-isoleucine zwitterion + NAD(+) <=> H(+) + NADH(2-) + NH4(+) + (S)-3-methyl-2-oxovalerate | intracellular | 1.4.1.9 | Afer_1537 | -
MNXR5058_i: L-threonine ammonia-lyase (2-oxobutanoate-forming) | NH4(+) + 2-oxobutanoate <=> L-threonine zwitterion | intracellular | 4.3.1.19 | MetaCyc_GHMR_1854_MONOMER | -
MNXR7636_i: (R)-2-Methylmalate hydro-lyase | H2O + citraconate(2-) <=> D-citramalate(2-) | intracellular | 4.2.1.35 | Afer_1533 or Afer_1534 | -